Cardiolipin Biosynthesis CL(i-14:0/16:0/16:0/18:0) (SMP0235639)

Organism: Homo sapiens
Category: Metabolite Pathway / Metabolic

Summary
Cardiolipin (CL) is an important component of the inner mitochondrial membrane where it constitutes about 20% of the total lipid composition. It is essential for the optimal function of numerous enzymes that are involved in mitochondrial energy metabolism (Wikipedia). Cardiolipin biosynthesis occurs mainly in the mitochondria, but there also exists an alternative synthesis route for CDP-diacylglycerol that takes place in the endoplasmic reticulum. This second route may supplement this pathway. All membrane-localized enzymes are coloured dark green in the image. First, dihydroxyacetone phosphate (or glycerone phosphate) from glycolysis is used by the cytosolic enzyme glycerol-3-phosphate dehydrogenase [NAD(+)] to synthesize sn-glycerol 3-phosphate. Second, the mitochondrial outer membrane enzyme glycerol-3-phosphate acyltransferase esterifies an acyl-group to the sn-1 position of sn-glycerol 3-phosphate to form 1-acyl-sn-glycerol 3-phosphate (lysophosphatidic acid or LPA). Third, the enzyme 1-acyl-sn-glycerol-3-phosphate acyltransferase converts LPA into phosphatidic acid (PA or 1,2-diacyl-sn-glycerol 3-phosphate) by esterifying an acyl-group to the sn-2 position of the glycerol backbone. PA is then transferred to the inner mitochondrial membrane to continue cardiolipin synthesis. Fourth, magnesium-dependent phosphatidate cytidylyltransferase catalyzes the conversion of PA into CDP-diacylglycerol. Fifth, CDP-diacylglycerol--glycerol-3-phosphate 3-phosphatidyltransferase synthesizes phosphatidylglycerophosphate (PGP). Sixth, phosphatidylglycerophosphatase and protein-tyrosine phosphatase dephosphorylates PGP to form phosphatidylglycerol (PG). Last, cardiolipin synthase catalyzes the synthesis of cardiolipin by transferring a phosphatidyl group from a second CDP-diacylglycerol to PG. It requires a divalent metal cation cofactor.

Proteins
Glycerol-3-phosphate dehydrogenase [NAD(+)], cytoplasmic (GPD1, P21695); 1-Acyl-sn-glycerol-3-phosphate acyltransferase epsilon (AGPAT5, Q9NUQ2); Phosphatidate cytidylyltransferase 2 (CDS2, O95674); CDP-diacylglycerol--glycerol-3-phosphate 3-phosphatidyltransferase, mitochondrial (PGS1, Q32NB8); Phosphatidylglycerophosphatase and protein-tyrosine phosphatase 1 (PTPMT1, Q8WUK0); Cardiolipin synthase (CRLS1, Q9UJA2); Glycerol-3-phosphate acyltransferase

Genes in the diagram
GPAM

Metabolites
CDP-DG(16:0/18:0); Coenzyme A; Cytidine monophosphate; Cytidine triphosphate; Dihydroxyacetone phosphate; Glycerol 3-phosphate; Hydrogen Ion; Isotetradecanoyl-CoA; LysoPA(i-14:0/0:0); NAD; NADH; PG(16:0/16:0); Phosphate; Pyrophosphate; Water

Reactions among these elements
1. Dihydroxyacetone phosphate + NADH => Glycerol 3-phosphate + NAD; catalyst: Glycerol-3-phosphate dehydrogenase [NAD(+)], cytoplasmic (GPD1)
2. Isotetradecanoyl-CoA + Glycerol 3-phosphate => Coenzyme A + LysoPA(i-14:0/0:0); catalyst: Glycerol-3-phosphate acyltransferase (GPAM)

References
PMID 16678169, PMID 21173190, PMID 22409430, PMID 16460752, PMID 24549054, PMID 7772607, PMID 14702039, PMID 17974005